AGORA2 Escherichia coli 95 0943: Pyruvate metabolism
Organism: Escherichia coli 95 0943
35 reactions and 68 genes.

- Water + S-(2-Hydroxyacyl)glutathione <-> 2-Hydroxy carboxylate + Reduced glutathione in the cytosol. S-(2-Hydroxyacyl)glutathione hydrolase, encoded by WP_000286494.1.
- Reduced glutathione + methylglyoxal -> (R)-S-lactoylglutathionate(1-) in the cytosol. Lactoylglutathione Lyase (EC 4.4.1.5), encoded by WP_001237796.1 or EC950943_RS13795.
- Water + (R)-S-lactoylglutathionate(1-) -> Reduced glutathione + proton + D-lactate in the cytosol. Hydroxyacylglutathione Hydrolase (EC 3.1.2.6), encoded by (EC950943_RS23160 or WP_001052715.1) or WP_000286494.1.
- 2 Ferricytochrome c + D-lactate -> 2 Ferrocytochrome C + 2 proton + Pyruvate in the cytosol. D-Lactate dehydrogenase irreversible (EC 1.1.2.4, 1.1.2.5), encoded by WP_000097342.1 or EC950943_RS11145 or EC950943_RS15220.
- 2-Oxobutanoate + proton + Pyruvate -> (S)-2-Aceto-2-hydroxybutanoate + Carbon dioxide in the cytosol. 2-aceto-2-hydroxybutanoate synthase (EC 2.2.1.6), encoded by WP_000168421.1 or WP_000751612.1.
- Propanal + Pyruvate <-> 4-Hydroxy-2-oxohexanoate in the cytosol. 4-hydroxy-2-oxohexanoate pyruvate-lyase (propanal-forming), encoded by EC950943_RS22265 or WP_001013510.1.
- D-lactate + Nicotinamide adenine dinucleotide <-> proton + Nicotinamide adenine dinucleotide - reduced + Pyruvate in the cytosol. D-Lactate Dehydrogenase (EC 1.1.1.28), encoded by (EC950943_RS11145 or WP_000097342.1 or EC950943_RS15220) or (EC950943_RS11145 or WP_000097342.1 or EC950943_RS15220).
- Coenzyme A + Pyruvate -> Acetyl-CoA + Formate in the cytosol. pyruvate formate lyase (EC 2.3.1.54), encoded by (EC950943_RS01755 or EC950943_RS06020) or (EC950943_RS19940 or EC950943_RS01750 or EC950943_RS19540).
- Acetaldehyde + Coenzyme A + Nicotinamide adenine dinucleotide <-> Acetyl-CoA + proton + Nicotinamide adenine dinucleotide - reduced in the cytosol. acetaldehyde dehydrogenase (acetylating) (EC 1.2.1.10), encoded by WP_000044300.1 or EC950943_RS09260 or EC950943_RS16355.
- Acetyl-CoA + Carboxybiotin-carboxyl-carrier protein -> Holocarboxylase (biotin covalent bound to Lys residue of apoC) + Malonyl-CoA in the cytosol. Acetyl-CoA:carbon-dioxide ligase (ADP-forming) (EC 6.4.1.2), encoded by EC950943_RS23305 and EC950943_RS10035.
- Acetyl-CoA + Carbon dioxide + Reduced ferredoxin <-> Coenzyme A + Oxidized ferredoxin + proton + Pyruvate in the cytosol. Pyruvate-flavodoxin oxidoreductase (EC 1.2.7.-) (EC 1.2.7.1), encoded by EC950943_RS15230.
- Water + Pyruvate + Ubiquinone-8 -> Acetate + Carbon dioxide + Ubiquinol-8 in the cytosol. pyruvate oxidase (EC 1.2.2.2), encoded by EC950943_RS19685.
- Acetate + ATP <-> Acetyl phosphate + ADP in the cytosol. acetate kinase (EC 2.7.2.1), encoded by (EC950943_RS10135 or WP_000095707.1 or EC950943_RS06015) or (WP_001301837.1 or EC950943_RS06015).
- Acetyl phosphate + Water -> Acetate + proton + hydrogenphosphate in the cytosol. acylphosphatase (2) (EC 3.6.1.7), encoded by EC950943_RS19235.
- Acetate + Diphosphate -> Acetyl phosphate + hydrogenphosphate in the cytosol. Pyrophosphate:acetate phosphotransferase, encoded by WP_000855395.1 or WP_000661633.1 or EC950943_RS22440 or WP_000038002.1 or EC950943_RS21405.
- Acetyl-CoA + hydrogenphosphate <-> Acetyl phosphate + Coenzyme A in the cytosol. phosphotransacetylase (EC 2.3.1.8), encoded by WP_000582946.1 or EC950943_RS10130 or WP_000086716.1.
- proton + O2 + hydrogenphosphate + Pyruvate -> Acetyl phosphate + Carbon dioxide + Hydrogen peroxide in the cytosol. pyruvate oxidase (EC 1.2.3.3), encoded by WP_000815358.1.
- Formate + proton -> Carbon dioxide + Hydrogen in the cytosol. Formate-hydrogen lyase (EC 1.2.1.2, 1.12.1.2), no gene assigned.
- D-lactate + Ubiquinone-8 -> Pyruvate + Ubiquinol-8 in the cytosol. D-lactate dehydrogenase (EC 1.1.2.4), encoded by EC950943_RS15220 or WP_000097342.1 or EC950943_RS11145.
- Aminoacetaldehyde + Water + Nicotinamide adenine dinucleotide <-> Glycine + 2 proton + Nicotinamide adenine dinucleotide - reduced in the cytosol. aldehyde dehydrogenase (aminoacetaldehyde, nad[c]) (EC 1.2.1.3), encoded by WP_000115947.1 or WP_001075665.1 or WP_000048659.1 or WP_001301920.1 or WP_000153502.1.
- (R)-Acetoin <-> (S)-Acetoin in the cytosol. (R)-Acetoin racemase, encoded by WP_000816280.1 or EC950943_RS04885.
- Carbon dioxide + Nicotinamide adenine dinucleotide - reduced + Succinyl-CoA -> 2-Oxoglutarate + Coenzyme A + Nicotinamide adenine dinucleotide in the cytosol. 2-Oxogluterate synthase (EC 1.2.4.2, 1.8.1.4, 2.3.1.61), encoded by EC950943_RS20570 or EC950943_RS20565.
- D-Glyceraldehyde + proton + Nicotinamide adenine dinucleotide - reduced <-> Glycerol + Nicotinamide adenine dinucleotide in the cytosol. alcohol dehydrogenase (glycerol) (EC 1.1.1.1), encoded by (EC950943_RS00405 or EC950943_RS16355 or EC950943_RS03705 or EC950943_RS14855 or EC950943_RS22400) or WP_001186359.1.
- (S)-lactaldehyde + Nicotinamide adenine dinucleotide -> proton + methylglyoxal + Nicotinamide adenine dinucleotide - reduced in the cytosol. Alcohol Dehydrogenase (L-Lactaldehyde) (EC 1.1.1.21, 1.1.1.6), encoded by WP_001186359.1.
- Water + (S)-lactaldehyde + Nicotinamide adenine dinucleotide -> 2 proton + L-lactate + Nicotinamide adenine dinucleotide - reduced in the cytosol. Lactaldehyde Dehydrogenase (EC 1.2.1.22), encoded by EC950943_RS03715 or EC950943_RS15140.
- L-lactate -> Acetaldehyde + Formate in the cytosol. S lactate acetaldehyde lyase formate forming, encoded by EC950943_RS24265.
- 2 Ferricytochrome c + L-lactate -> 2 Ferrocytochrome C + 2 proton + Pyruvate in the cytosol. L-Lactate dehydrogenase, irreversible, encoded by EC950943_RS03625.
- L-lactate + Ubiquinone-8 -> Pyruvate + Ubiquinol-8 in the cytosol. L-Lactate dehydrogenase (ubiquinone) (EC 1.1.2.3), encoded by EC950943_RS03625.
- L-lactate + Menaquinone 8 -> Menaquinol 8 + Pyruvate in the cytosol. L-Lactate dehydrogenase (menaquinone) (EC 1.1.2.3), encoded by EC950943_RS03625.
- glycolaldehyde + proton + Nicotinamide adenine dinucleotide - reduced <-> 1,2-Ethanediol + Nicotinamide adenine dinucleotide in the cytosol. Lactaldehyde reductase (glycolaldehyde), encoded by WP_000013588.1 or EC950943_RS07555.
- L-malate + Nicotinamide adenine dinucleotide phosphate -> Carbon dioxide + Nicotinamide adenine dinucleotide phosphate - reduced + Pyruvate in the cytosol. Malic Enzyme (NADP) (EC 1.1.1.40), encoded by EC950943_RS09220.
- glycerone + Phosphoenolpyruvate -> Dihydroxyacetone phosphate + Pyruvate in the cytosol. Dihydroxyacetone phosphotransferase (EC 2.7.1.121), encoded by EC950943_RS16550 or EC950943_RS16550 or EC950943_RS16550 or EC950943_RS16545 or EC950943_RS16550 or EC950943_RS16540.
- Dihydroxyacetone phosphate -> methylglyoxal + hydrogenphosphate in the cytosol. Methylglyoxal Synthase (EC 4.2.3.3), encoded by EC950943_RS19260 or WP_000424181.1.
- Carbon dioxide + Water + Phosphoenolpyruvate -> proton + Oxaloacetate + hydrogenphosphate in the cytosol. phosphoenolpyruvate carboxylase (EC 4.1.1.31), encoded by WP_001005582.1 or EC950943_RS01730.
- Oxaloacetate + Diphosphate -> Carbon dioxide + Phosphoenolpyruvate + hydrogenphosphate in the cytosol. Pyrophosphate:oxaloacetate carboxy-lyase (transphosphorylating), encoded by WP_000122080.1 or EC950943_RS06970.

Genes: WP_000286494.1, WP_000115947.1, WP_001075665.1, WP_000048659.1, WP_001301920.1, WP_000153502.1, WP_000044300.1, EC950943_RS09260, EC950943_RS16355, EC950943_RS23305, EC950943_RS10035, WP_000168421.1, WP_000751612.1, EC950943_RS10135, WP_000095707.1, EC950943_RS06015, WP_001301837.1, WP_000816280.1, EC950943_RS04885, EC950943_RS19235, EC950943_RS20570, EC950943_RS20565, EC950943_RS00405, EC950943_RS03705, EC950943_RS14855, EC950943_RS22400, WP_001186359.1, EC950943_RS16550, EC950943_RS16545, EC950943_RS16540, WP_000097342.1, EC950943_RS11145, EC950943_RS15220, EC950943_RS23160, WP_001052715.1, EC950943_RS22265, WP_001013510.1, EC950943_RS24265, EC950943_RS03715, EC950943_RS15140, WP_000013588.1, EC950943_RS07555, WP_001237796.1, EC950943_RS13795, EC950943_RS03625, EC950943_RS09220, EC950943_RS19260, WP_000424181.1, EC950943_RS01755, EC950943_RS06020, EC950943_RS19940, EC950943_RS01750, EC950943_RS19540, EC950943_RS15230, EC950943_RS19685, WP_001005582.1, EC950943_RS01730, WP_000855395.1, WP_000661633.1, EC950943_RS22440, WP_000038002.1, EC950943_RS21405, WP_000122080.1, EC950943_RS06970, WP_000582946.1, EC950943_RS10130, WP_000086716.1, WP_000815358.1